One subsystem of EMBL GEMs Rahnella aquatilis HX2, a genome-scale metabolic model of Rahnella aquatilis HX2: 3 reactions and 3 genes.
The model file names no subsystems; reactions are grouped by the subsystem or pathway that their identifiers have in BiGG, VMH, KEGG or MetaCyc, so a group may be only a fragment of its pathway.

- Crotonoyl-CoA + H+ + NADH → Butanoyl-CoA + NAD+ in the cytosol. Acyl-CoA dehydrogenase (butanoyl-CoA) (EC 1.3.99.2), encoded by WP_013577949.1.
- H+ + Trans-Hex-2-enoyl-CoA + NADH → Hexanoyl-CoA (n-C6:0CoA) + NAD+ in the cytosol. Acyl-CoA dehydrogenase (hexanoyl-CoA) (EC 1.3.1.44), encoded by WP_013577949.1 or WP_015689452.1.
- ATP + CoA + Tetradecanoate (n-C14:0) → AMP + Diphosphate + Tetradecanoyl-CoA (n-C14:0CoA) in the cytosol. Fatty acid  CoA ligase  tetradecanoate, encoded by WP_015689833.1.

Subsystem: Fatty Acid Degradation